Glycerophospholipid metabolism in an organism or community that the file does not name
Subsystem of GCF_964240785.1 (pascalaldo/bigg_models_data), a genome-scale metabolic model of an organism or community that the file does not name. It holds 11 reactions and 9 genes.
The model file names no subsystems; reactions are grouped by the subsystem or pathway that their identifiers have in BiGG, VMH, KEGG or MetaCyc, so a group may be only a fragment of its pathway.

1. Cardiolipin synthase (n-C16:0)
   2 Phosphatidylglycerol (dihexadecanoyl, n-C16:0) ⇌ Cardiolipin (tetrahexadecanoyl, n-C16:0) + Glycerol  (cytosol)
   Genes: CLOINNGCF_964240785_16100

2. CLS
   CDP-1,2-dihexadecanoylglycerol + Phosphatidylglycerol (dihexadecanoyl, n-C16:0) ⇌ Cardiolipin (tetrahexadecanoyl, n-C16:0) + CMP + H+  (cytosol)

3. Diacylglycerol kinase (n-C16:0), EC 2.7.1.107
   1,2-Diacyl-sn-glycerol (dihexadecanoyl, n-C16:0) + ATP → ADP + H+ + 1,2-dihexadecanoyl-sn-glycerol 3-phosphate  (cytosol)
   Genes: CLOINNGCF_964240785_11940

4. CDP-diacylglycerol synthetase (n-C16:0), EC 2.7.7.41
   CTP + H+ + 1,2-dihexadecanoyl-sn-glycerol 3-phosphate → CDP-1,2-dihexadecanoylglycerol + Diphosphate  (cytosol)
   Genes: CLOINNGCF_964240785_12705 or CLOINNGCF_964240785_17985

5. Phosphatidylglycerol synthase (n-C16:0), EC 2.7.8.5
   CDP-1,2-dihexadecanoylglycerol + Glycerol 3-phosphate → CMP + H+ + Phosphatidylglycerophosphate (dihexadecanoyl, n-C16:0)  (cytosol)
   Genes: CLOINNGCF_964240785_06735

6. Glycerol 3 phosphate dehydrogenase  NAD, EC 1.1.1.8, 1.1.1.94
   Dihydroxyacetone phosphate + H+ + NADH ⇌ Glycerol 3-phosphate + NAD+  (cytosol)
   Genes: CLOINNGCF_964240785_10540 or CLOINNGCF_964240785_12085 or CLOINNGCF_964240785_18940

7. Phosphatidylglycerol phosphate phosphatase (periplasm, n-C16:0), EC 3.1.3.27
   H2O + Phosphatidylglycerophosphate (dihexadecanoyl, n-C16:0) → Phosphatidylglycerol (dihexadecanoyl, n-C16:0) + Phosphate  (periplasm)

8. Cardiolipin synthase (periplasmic, n-C16:0)
   2 Phosphatidylglycerol (dihexadecanoyl, n-C16:0) ⇌ Cardiolipin (tetrahexadecanoyl, n-C16:0) + Glycerol  (periplasm)

9. Cardiolipin hydrolase (periplasm, n-C16:0)
   Cardiolipin (tetrahexadecanoyl, n-C16:0) + H2O → H+ + 1,2-dihexadecanoyl-sn-glycerol 3-phosphate + Phosphatidylglycerol (dihexadecanoyl, n-C16:0)  (periplasm)

10. Phosphatidate phosphatase (periplasmic, n-C16:0), EC 3.1.3.4
   H2O + 1,2-dihexadecanoyl-sn-glycerol 3-phosphate → 1,2-Diacyl-sn-glycerol (dihexadecanoyl, n-C16:0) + Phosphate  (periplasm)

11. Sulfite reductase
   5 H+ + 3 NADH + Sulfite → 3 H2O + Hydrogen sulfide + 3 NAD+  (cytosol)
   Genes: CLOINNGCF_964240785_03275

Genes: CLOINNGCF_964240785_16100, CLOINNGCF_964240785_11940, CLOINNGCF_964240785_12705, CLOINNGCF_964240785_17985, CLOINNGCF_964240785_10540, CLOINNGCF_964240785_12085, CLOINNGCF_964240785_18940, CLOINNGCF_964240785_06735, CLOINNGCF_964240785_03275